A KEGG organism pathway
Organism: Rickettsia prowazekii NMRC Madrid E (Prokaryotes > Bacteria > Alphaproteobacteria > Rickettsia)
Genes are placed on KEGG's reference pathway by orthology. The organism may not use every step.

[Reactions]
- Cellobiose => D-Glucose. Cellobiose + H2O <=> 2 D-Glucose (R00306, EC 3.2.1.21). Catalysed by beta-glucosidase: H374_3490.
- Cellodextrin => Cellobiose + D-Glucose. Cellodextrin + (n-2) H2O <=> (n-2) D-Glucose + Cellobiose (R02887, EC 3.2.1.21). Catalysed by beta-glucosidase: H374_3490.
- beta-D-Glucoside => D-Glucose. beta-D-Glucoside + H2O <=> D-Glucose + ROH (R03527, EC 3.2.1.21). Catalysed by beta-glucosidase: H374_3490.

This pathway is Starch and sucrose metabolism - Rickettsia prowazekii NMRC Madrid E.
KEGG pathway rpn00500
Class: Metabolism > Carbohydrate metabolism
